One subsystem of Path2Models BMID000000140348, a genome-scale metabolic model of Rickettsia bellii (strain OSU 85-389): 41 reactions and 44 genes.
The model assigns no subsystems; reactions are grouped by the KEGG pathway of their KEGG reaction, so a group may be only a fragment of its pathway. Arrows are two-way because the pipeline did not curate directions.

1. ATP:D-ribose-5-phosphate diphosphotransferase, EC 2.7.6.1
   H(+) + AMP + 5-phosphoribosyl diphosphate <=> ATP + D-ribose 5-phosphate  (intracellular)
   Genes: A1I_00860 or MetaCyc_GH75_162_MONOMER

2. ADP-ribose ribophosphohydrolase, EC 3.6.1.-, 3.6.1.13, 3.6.1.21, 3.6.1.53
   H2O + ADP-D-ribose <=> 2 H(+) + AMP + D-ribose 5-phosphate  (intracellular)
   Genes: MetaCyc_GH75_534_MONOMER

3. 1-(5-Phosphoribosyl)-5-amino-4-carboxyimidazole:L-aspartate ligase (ADP-forming), EC 6.3.2.6
   H(+) + (2S)-2-[5-amino-1-(5-O-phosphonato-beta-D-ribosyl)imidazole-4-carboxamido]succinate + ADP + phosphate <=> ATP + L-aspartate(1-) + 5-amino-1-(5-phosphonato-D-ribosyl)imidazole-4-carboxylate  (intracellular)
   Genes: A1I_03060 or MetaCyc_GH75_575_MONOMER

4. IMP:L-aspartate ligase (GDP-forming), EC 6.3.4.4
   H(+) + IMP(2-) + L-aspartate(1-) + GTP <=> 2 H(+) + GDP(2-) + N(6)-(1,2-dicarboxylatoethyl)-AMP(4-) + phosphate  (intracellular)

5. N6-(1,2-dicarboxyethyl)AMP AMP-lyase (fumarate-forming), EC 4.3.2.2
   AMP + fumarate(2-) <=> N(6)-(1,2-dicarboxylatoethyl)-AMP(4-)  (intracellular)
   Genes: MetaCyc_GH75_380_MONOMER

6. 2'-Deoxyguanosine 5'-diphosphate:oxidized-thioredoxin 2'-oxidoreductase, EC 1.17.4.1
   thioredoxin + GDP(2-) <=> thioredoxin disulfide + H2O + dGDP  (intracellular)
   Genes: A1I_04765 or A1I_04770

7. ATP:dGMP phosphotransferase, EC 2.7.4.12, 2.7.4.8
   dGDP + ADP <=> ATP + dGMP(2-)  (intracellular)
   Genes: A1I_07245

8. ATP:dGDP phosphotransferase, EC 2.7.4.6
   H(+) + ATP + dGDP <=> dGTP(3-) + ADP  (intracellular)
   Genes: A1I_00785 or MetaCyc_GH75_147_MONOMER

9. Deoxyguanosine 5'-triphosphate:DNA deoxynucleotidyltransferase (DNA-directed), EC 2.7.7.7
   diphosphate(3-) + DNA <=> dGTP(3-) + DNA  (intracellular)
   Genes: A1I_00665 or A1I_01235 or A1I_01540 or A1I_01795 or A1I_04260 or A1I_05965 or A1I_07575 or A1I_07905

10. dGTP triphosphohydrolase, EC 3.1.5.1
   H2O + dGTP(3-) <=> H(+) + triphosphate(4-) + 2'-deoxyguanosine  (intracellular)
   Genes: A1I_00360

11. dGTP:pyruvate 2-O-phosphotransferase, EC 2.7.1.40
   pyruvate + dGTP(3-) <=> H(+) + dGDP + phosphoenolpyruvate  (intracellular)
   Genes: A1I_00785

12. ATP:pyruvate 2-O-phosphotransferase, EC 2.7.1.40
   pyruvate + ATP <=> H(+) + ADP + phosphoenolpyruvate  (intracellular)
   Genes: A1I_00785

13. dATP:pyruvate 2-O-phosphotransferase, EC 2.7.1.40
   pyruvate + dATP <=> H(+) + dADP + phosphoenolpyruvate  (intracellular)
   Genes: A1I_00785

14. ATP:dADP phosphotransferase, EC 2.7.4.6
   ATP + dADP <=> dATP + ADP  (intracellular)
   Genes: A1I_00785 or MetaCyc_GH75_147_MONOMER

15. Deoxyadenosine 5'-triphosphate:DNA deoxynucleotidyltransferase (DNA-directed), EC 2.7.7.7
   diphosphate(3-) + DNA <=> dATP + DNA  (intracellular)
   Genes: A1I_00665 or A1I_01235 or A1I_01540 or A1I_01795 or A1I_04260 or A1I_05965 or A1I_07575 or A1I_07905

16. 2'-Deoxyadenosine 5'-diphosphate:oxidized-thioredoxin 2'-oxidoreductase, EC 1.17.4.1
   thioredoxin + ADP <=> thioredoxin disulfide + H2O + dADP  (intracellular)
   Genes: A1I_04765 or A1I_04770 or MetaCyc_GH75_898_MONOMER or MetaCyc_GH75_899_MONOMER

17. GTP:pyruvate 2-O-phosphotransferase, EC 2.7.1.40
   H(+) + pyruvate + GTP <=> H(+) + GDP(2-) + phosphoenolpyruvate  (intracellular)
   Genes: A1I_00785

18. ATP:GMP phosphotransferase, EC 2.7.4.8
   H(+) + GMP(3-) + ATP <=> GDP(2-) + ADP  (intracellular)
   Genes: A1I_07245 or MetaCyc_GH75_1368_MONOMER

19. polyribonucleotide:phosphate guanylyltransferase, EC 2.7.7.8
   A 3'-phosphopolynucleotide + phosphate <=> GDP(2-) + A 3'-phosphopolynucleotide  (intracellular)
   Genes: A1I_04980

20. polyribonucleotide:phosphate adenylyltransferase, EC 2.7.7.8
   A 3'-phosphopolynucleotide + phosphate <=> A 3'-phosphopolynucleotide + ADP  (intracellular)
   Genes: A1I_04980

21. ATP:polynucleotide adenylyltransferase, EC 2.7.7.19, 2.7.7.48, 2.7.7.6
   ATP + A 3'-phosphopolynucleotide <=> diphosphate(3-) + A 3'-phosphopolynucleotide  (intracellular)
   Genes: A1I_01515 or A1I_01520 or A1I_02160 or A1I_03690

22. GTP:RNA guanylyltransferase (DNA-directed), EC 2.7.7.48, 2.7.7.6
   A 3'-phosphopolynucleotide + GTP <=> diphosphate(3-) + A 3'-phosphopolynucleotide  (intracellular)
   Genes: A1I_01515 or A1I_01520 or A1I_02160 or A1I_03690

23. GMP:diphosphate 5-phospho-alpha-D-ribosyltransferase, EC 2.4.2.22, 2.4.2.7, 2.4.2.8
   guanine + 5-phosphoribosyl diphosphate <=> diphosphate(3-) + GMP(3-)  (intracellular)

24. Xanthosine-5'-phosphate:L-glutamine amido-ligase (AMP-forming), EC 6.3.4.1, 6.3.5.2
   H2O + 5'-xanthylate(2-) + ATP + L-glutamine zwitterion <=> 2 H(+) + diphosphate(3-) + GMP(3-) + AMP + L-glutamate  (intracellular)
   Genes: MetaCyc_GH75_455_MONOMER or MetaCyc_GH75_798_MONOMER or MetaCyc_GH75_799_MONOMER

25. Xanthosine-5'-phosphate:ammonia ligase (AMP-forming), EC 6.3.4.1, 6.3.5.2
   2 H(+) + diphosphate(3-) + GMP(3-) + AMP <=> NH4(+) + 5'-xanthylate(2-) + ATP  (intracellular)

26. IMP:NAD+ oxidoreductase, EC 1.1.1.205
   H(+) + NADH(2-) + 5'-xanthylate(2-) <=> IMP(2-) + H2O + NAD(+)  (intracellular)

27. AMP:diphosphate phospho-D-ribosyltransferase, EC 2.4.2.7, 2.4.2.8
   adenine + 5-phosphoribosyl diphosphate <=> diphosphate(3-) + AMP  (intracellular)

28. guanosine-3',5'-bis(diphosphate) 3'-diphosphohydrolase, EC 3.1.7.2
   H(+) + guanosine 3',5'-bis(diphosphate) + H2O <=> diphosphate(3-) + GDP(2-)  (intracellular)

29. ATP:GDP phosphotransferase, EC 2.7.4.6, 2.7.4.8
   H(+) + GTP + ADP <=> ATP + GDP(2-)  (intracellular)
   Genes: A1I_00785

30. GTP phosphohydrolase, EC 3.6.1.15, 3.6.1.3, 3.6.1.5, 3.6.5.-, 3.6.5.1, 3.6.5.2, 3.6.5.3, 3.6.5.4, 3.6.5.5, 3.6.5.6, 3.6.5.n1
   H(+) + H2O + GTP <=> H(+) + GDP(2-) + phosphate  (intracellular)
   Genes: MetaCyc_GH75_385_MONOMER or MetaCyc_GH75_45_MONOMER

31. ATP:ADP phosphatransferase, EC 2.4.2.12, 2.7.4.6, 3.6.4.10
   ATP + ADP <=> ATP + ADP  (intracellular)
   Genes: A1I_00785

32. ATP:IDP phosphotransferase, EC 2.7.4.6
   H(+) + ATP + IDP <=> ITP(3-) + ADP  (intracellular)
   Genes: A1I_00785

33. guanosine 3'-diphosphate 5'-triphosphate 5'-phosphohydrolase, EC 3.6.1.11, 3.6.1.40
   2 H(+) + guanosine 3',5'-bis(diphosphate) + phosphate <=> H(+) + guanosine 3'-diphosphate 5'-triphosphate + H2O  (intracellular)
   Genes: A1I_02280 or MetaCyc_GH75_429_MONOMER

34. ATP:GTP 3'-diphosphotransferase, EC 2.7.6.5
   H(+) + AMP + guanosine 3'-diphosphate 5'-triphosphate <=> ATP + GTP  (intracellular)
   Genes: A1I_03375

35. ATP:dIDP phosphotransferase, EC 2.7.4.6
   dIDP + ATP <=> dITP + ADP  (intracellular)
   Genes: A1I_00785

36. ATP:adenylylsulfate 3'-phosphotransferase, EC 2.7.1.25
   H(+) + 3'-phosphoadenosine-5'-phosphosulfate + ADP <=> adenosine 5'-phosphosulfate + ATP  (intracellular)
   Genes: A1I_04350

37. ATP phosphohydrolase, EC 3.6.3.6
   H2O + ATP <=> H(+) + ADP + phosphate  (intracellular)
   Genes: MetaCyc_GH75_150_MONOMER or MetaCyc_GH75_734_MONOMER or MetaCyc_GH75_802_MONOMER or MetaCyc_GH75_1281_MONOMER or MetaCyc_GH75_1399_MONOMER or MetaCyc_GH75_1367_MONOMER or MetaCyc_GH75_850_MONOMER

38. ATP:AMP phosphotransferase, EC 2.7.4.3
   AMP + ATP <=> 2 ADP  (intracellular)

39. Adenosine:phosphate alpha-D-ribosyltransferase, EC 2.4.2.1, 2.4.2.28
   adenosine + phosphate <=> adenine + alpha-D-ribose 1-phosphate(2-)  (intracellular)

40. guanosine:phosphate alpha-D-ribosyltransferase, EC 2.4.2.1, 2.4.2.15
   guanine + alpha-D-ribose 1-phosphate(2-) <=> guanosine + phosphate  (intracellular)

41. 10-Formyltetrahydrofolate:5'-phosphoribosylglycinamide formyltransferase, EC 2.1.2.2
   H(+) + N(2)-formyl-N(1)-(5-phospho-D-ribosyl)glycinamide(2-) + (6S)-5,6,7,8-tetrahydrofolate <=> 10-formyltetrahydrofolate(2-) + N(1)-(5-phospho-D-ribosyl)glycinamide(1-)  (intracellular)

Subsystem: Purine metabolism